One subsystem of reduced_model_CF_WT_P2_Bio143 (LewisLabUCSD/iCHO3K), a genome-scale metabolic model of an organism or community that the file does not name: 9 reactions and 23 genes.

1. Aminobutyraldehyde dehydrogenase (mitochondrial), EC 1.2.1.-, 1.2.1.19, 1.2.1.3
   h2o + NAD+ + 4-aminobutanal -> 2 H+ + NADH + 4-aminobutanoate  (mitochondrion)
   Genes: Aldh2

2. Propenoyl-CoA hydrolase (m), EC 4.2.1.116, 4.2.1.17
   h2o + acryloyl-coa(4-) -> 3-hydroxypropionyl-coa  (mitochondrion)
   Genes: Echs1 or (Hadha and Hadhb) or Auh or Ehhadh

3. 3-hydroxyisobutyryl-Coenzyme A hydrolase (mitochondrial), EC 3.1.2.4
   h2o + 3-hydroxypropionyl-coa -> CoA + H+ + 3-hydroxypropanoate  (mitochondrion)
   Genes: Hibch

4. Spermidine:(acceptor) oxidoreductase
   h2o + o2 + spermidine -> hydrogen peroxide + 4-aminobutanal + 1 3 diaminopropane c3h12n2  (cytosol)
   Genes: Smox

5. 1,3-Diaminopropane:oxygen oxidoreductase (deaminating)
   h2o + o2 + 1 3 diaminopropane c3h12n2 -> ammonium + hydrogen peroxide + beta-aminopropion aldehyde  (cytosol)
   Genes: Aoc3 or LOC100771382 or Aoc2 or LOC100763954

6. beta-Aminopropion aldehyde:NAD+ oxidoreductase
   h2o + NAD+ + beta-aminopropion aldehyde -> 2 H+ + NADH + beta-alanine  (cytosol)
   Genes: LOC100757658 or Aldh7a1 or Aldh9a1 or Aldh1b1 or Aldh1a2 or LOC100761706

7. carnosine synthase
   atp c10h12n5o13p3 + beta-alanine + l-histidine -> H+ + phosphate + adp c10h12n5o10p2 + l-carnosine  (cytosol)
   Genes: Carns1

8. Nalpha-(beta-alanyl)-L-histidine hydrolase IR
   h2o + l-carnosine -> beta-alanine + l-histidine  (cytosol)
   Genes: Cndp1 or Cndp2

9. Aminobutyraldehyde dehydrogenase, EC 1.2.1.-, 1.2.1.19, 1.2.1.3
   h2o + NAD+ + 4-aminobutanal -> 2 H+ + NADH + 4-aminobutanoate  (cytosol)
   Genes: Aldh9a1 or LOC100761706 or LOC100768367 or LOC100768654

Subsystem: BETA-ALANINE METABOLISM